A KEGG organism pathway
Organism: Escherichia coli O104:H4 2009EL-2050 (EAEC) (Prokaryotes > Bacteria > Enterobacteria > Escherichia) (part 4 of 10)
The steps and any description are KEGG's general ones. This genome's genes are matched to them by orthology.

[Reaction sequence 31]
(1) D-Fructose 6-phosphate <=> D-Glucosamine 6-phosphate. L-Glutamine + D-Fructose 6-phosphate <=> L-Glutamate + D-Glucosamine 6-phosphate (R00768, EC 2.6.1.16). Catalysed by glutamine---fructose-6-phosphate transaminase (isomerizing): O3M_25095.
(2) D-Glucosamine 6-phosphate <=> alpha-D-Glucosamine 1-phosphate. alpha-D-Glucosamine 1-phosphate <=> D-Glucosamine 6-phosphate (R02060, EC 5.4.2.10). Catalysed by phosphoglucosamine mutase: glmM (O3M_03105).
(3) alpha-D-Glucosamine 1-phosphate <=> N-Acetyl-alpha-D-glucosamine 1-phosphate. Acetyl-CoA + alpha-D-Glucosamine 1-phosphate <=> CoA + N-Acetyl-alpha-D-glucosamine 1-phosphate (R05332, EC 2.3.1.157). Catalysed by bifunctional UDP-N-acetylglucosamine pyrophosphorylase / glucosamine-1-phosphate N-acetyltransferase: glmU (O3M_25090).
(4) N-Acetyl-alpha-D-glucosamine 1-phosphate <=> UDP-N-acetyl-alpha-D-glucosamine. UTP + N-Acetyl-alpha-D-glucosamine 1-phosphate <=> Diphosphate + UDP-N-acetyl-alpha-D-glucosamine (R00416, EC 2.7.7.23). Catalysed by bifunctional UDP-N-acetylglucosamine pyrophosphorylase / glucosamine-1-phosphate N-acetyltransferase: glmU.
(5) UDP-N-acetyl-alpha-D-glucosamine <=> UDP-N-acetyl-3-(1-carboxyvinyl)-D-glucosamine. Phosphoenolpyruvate + UDP-N-acetyl-alpha-D-glucosamine <=> UDP-N-acetyl-3-(1-carboxyvinyl)-D-glucosamine + Orthophosphate (R00660, EC 2.5.1.7). Catalysed by UDP-N-acetylglucosamine 1-carboxyvinyltransferase: O3M_03040.
(6) UDP-N-acetyl-3-(1-carboxyvinyl)-D-glucosamine <=> UDP-N-acetylmuramate. UDP-N-acetylmuramate + NAD+ <=> UDP-N-acetyl-3-(1-carboxyvinyl)-D-glucosamine + NADH + H+ (R03191, EC 1.3.1.98). Catalysed by UDP-N-acetylmuramate dehydrogenase: murB (O3M_23900). Alternatively: UDP-N-acetylmuramate + NADP+ <=> UDP-N-acetyl-3-(1-carboxyvinyl)-D-glucosamine + NADPH + H+ (R03192, EC 1.3.1.98). Catalysed by UDP-N-acetylmuramate dehydrogenase: murB.

[Reaction sequence 32]
(1) Chorismate <=> Anthranilate. Chorismate + Ammonia <=> Anthranilate + Pyruvate + H2O (R00985, EC 4.1.3.27). Catalysed by anthranilate synthase component I: O3M_14000; anthranilate synthase/phosphoribosyltransferase: O3M_14005. Alternatively: Chorismate + L-Glutamine <=> Anthranilate + Pyruvate + L-Glutamate (R00986, EC 4.1.3.27). Catalysed by anthranilate synthase component I: O3M_14000; anthranilate synthase/phosphoribosyltransferase: O3M_14005.
(2) Anthranilate <=> N-(5-Phospho-D-ribosyl)anthranilate. N-(5-Phospho-D-ribosyl)anthranilate + Diphosphate <=> Anthranilate + 5-Phospho-alpha-D-ribose 1-diphosphate (R01073, EC 2.4.2.18). Catalysed by anthranilate synthase/phosphoribosyltransferase: O3M_14005.
(3) N-(5-Phospho-D-ribosyl)anthranilate <=> 1-(2-Carboxyphenylamino)-1-deoxy-D-ribulose 5-phosphate (R03509, EC 5.3.1.24). Catalysed by indole-3-glycerol phosphate synthase / phosphoribosylanthranilate isomerase: O3M_14010.
(4) 1-(2-Carboxyphenylamino)-1-deoxy-D-ribulose 5-phosphate <=> Indoleglycerol phosphate. 1-(2-Carboxyphenylamino)-1-deoxy-D-ribulose 5-phosphate <=> Indoleglycerol phosphate + CO2 + H2O (R03508, EC 4.1.1.48). Catalysed by indole-3-glycerol phosphate synthase / phosphoribosylanthranilate isomerase: O3M_14010.
(5) Indoleglycerol phosphate <=> L-Tryptophan. L-Serine + Indoleglycerol phosphate <=> L-Tryptophan + D-Glyceraldehyde 3-phosphate + H2O (R02722, EC 4.2.1.20). Catalysed by tryptophan synthase alpha chain: trpA (O3M_14020); tryptophan synthase beta chain: O3M_14015.

[Reaction sequence 33]
(1) L-Glutamine <=> Carbamoyl phosphate. 2 ATP + L-Glutamine + HCO3- + H2O <=> 2 ADP + Orthophosphate + L-Glutamate + Carbamoyl phosphate (R00575, EC 6.3.5.5). Catalysed by carbamoyl-phosphate synthase large subunit: carB (O3M_21280); carbamoyl-phosphate synthase small subunit: O3M_21285.
(2) Carbamoyl phosphate <=> N-Carbamoyl-L-aspartate. Carbamoyl phosphate + L-Aspartate <=> Orthophosphate + N-Carbamoyl-L-aspartate (R01397, EC 2.1.3.2). Catalysed by aspartate carbamoyltransferase catalytic subunit: pyrB (O3M_22315); aspartate carbamoyltransferase regulatory subunit: O3M_22320.
(3) N-Carbamoyl-L-aspartate <=> (S)-Dihydroorotate. (S)-Dihydroorotate + H2O <=> N-Carbamoyl-L-aspartate (R01993, EC 3.5.2.3). Catalysed by dihydroorotase: O3M_15225.
(4) (S)-Dihydroorotate <=> Orotate. (S)-Dihydroorotate + Quinone <=> Orotate + Hydroquinone (R01868, EC 1.3.5.2). Catalysed by dihydroorotate dehydrogenase: O3M_16590.
(5) Orotate + 5-Phospho-alpha-D-ribose 1-diphosphate <=> Orotidine 5'-phosphate. Orotidine 5'-phosphate + Diphosphate <=> Orotate + 5-Phospho-alpha-D-ribose 1-diphosphate (R01870, EC 2.4.2.10). Catalysed by orotate phosphoribosyltransferase: pyrE (O3M_00660).
(6) Orotidine 5'-phosphate <=> UMP. Orotidine 5'-phosphate <=> UMP + CO2 (R00965, EC 4.1.1.23). Catalysed by orotidine-5'-phosphate decarboxylase: O3M_13910.

[Reaction sequence 34]
(1) Acetyl-CoA + Oxaloacetate <=> Citrate. Reaction R00351 (gltA, O3M_19795), as in step 1 of reaction sequence 4.
(2) Citrate <=> cis-Aconitate. Reaction R01325 (O3M_13935, O3M_17795, O3M_20875), as in step 2 of reaction sequence 4.
(3) cis-Aconitate <=> Isocitrate. Reaction R01900 (O3M_13935, O3M_17795, O3M_20875), as in step 2 of reaction sequence 4.
(4) Isocitrate <=> Glyoxylate. Isocitrate <=> Succinate + Glyoxylate (R00479, EC 4.1.3.1). Catalysed by isocitrate/methylisocitrate lyase: O3M_23725.
(5) Acetyl-CoA + Glyoxylate <=> (S)-Malate. (S)-Malate + CoA <=> Acetyl-CoA + H2O + Glyoxylate (R00472, EC 2.3.3.9). Catalysed by malate synthase: O3M_04115, O3M_23730.
(6) (S)-Malate <=> Oxaloacetate. Reaction R00342 (O3M_02830), as in step 10 of reaction sequence 4.

[Reaction sequence 35]
(1) UDP-glucose <=> UDP-glucuronate. UDP-glucose + H2O + 2 NAD+ <=> UDP-glucuronate + 2 NADH + 2 H+ (R00286, EC 1.1.1.22). Catalysed by UDPglucose 6-dehydrogenase: O3M_09240.
(2) UDP-glucuronate <=> UDP-L-Ara4O. UDP-glucuronate + NAD+ <=> UDP-L-Ara4O + CO2 + NADH + H+ (R07658, EC 1.1.1.305). Catalysed by UDP-4-amino-4-deoxy-L-arabinose formyltransferase / UDP-glucuronic acid dehydrogenase (UDP-4-keto-hexauronic acid decarboxylating): O3M_08165.
(3) UDP-L-Ara4O <=> UDP-L-Ara4N. UDP-L-Ara4O + L-Glutamate <=> UDP-L-Ara4N + 2-Oxoglutarate (R07659, EC 2.6.1.87). Catalysed by UDP-4-amino-4-deoxy-L-arabinose-oxoglutarate aminotransferase: O3M_08175.
(4) UDP-L-Ara4N <=> UDP-L-Ara4FN. 10-Formyltetrahydrofolate + UDP-L-Ara4N <=> Tetrahydrofolate + UDP-L-Ara4FN (R07660, EC 2.1.2.13). Catalysed by UDP-4-amino-4-deoxy-L-arabinose formyltransferase / UDP-glucuronic acid dehydrogenase (UDP-4-keto-hexauronic acid decarboxylating): O3M_08165.
(5) UDP-L-Ara4FN <=> Undecaprenyl phosphate alpha-L-Ara4FN. UDP-L-Ara4FN + di-trans,poly-cis-Undecaprenyl phosphate <=> Undecaprenyl phosphate alpha-L-Ara4FN + UDP (R07661, EC 2.4.2.53). Catalysed by undecaprenyl-phosphate 4-deoxy-4-formamido-L-arabinose transferase: O3M_08170.
(6) Undecaprenyl phosphate alpha-L-Ara4FN <=> Undecaprenyl phosphate alpha-L-Ara4N. Undecaprenyl phosphate alpha-L-Ara4FN + H2O <=> Undecaprenyl phosphate alpha-L-Ara4N + Formate (R07662, EC 3.5.1.-). Catalysed by undecaprenyl phosphate-alpha-L-ara4FN deformylase: O3M_08160.

[Reaction sequence 36]
(1) UDP <=> dUDP. Reaction R02018 (O3M_06220, O3M_08260, O3M_25849, nrdF, nrdB), as in step 7 of reaction sequence 21.
(2) dUDP <=> dUTP. Reaction R02331 (ndk), as in step 8 of reaction sequence 21.
(3) dUTP <=> dUMP. dUTP + H2O <=> dUMP + Diphosphate (R02100, EC 3.6.1.23). Catalysed by dUTP diphosphatase: dut (O3M_00670).
(4) dUMP <=> dTMP. dUMP + 5,10-Methylenetetrahydrofolate <=> Dihydrofolate + dTMP (R02101, EC 2.1.1.45). Catalysed by thymidylate synthase: thyA (O3M_05420).
(5) dTMP <=> dTDP. ATP + dTMP <=> ADP + dTDP (R02094, EC 2.7.4.9). Catalysed by dTMP kinase: tmk (O3M_15045).
(6) dTDP <=> dTTP. ATP + dTDP <=> ADP + dTTP (R02093, EC 2.7.4.6). Catalysed by nucleoside-diphosphate kinase: ndk.

[Reaction sequence 37 (genes listed for only part of it)]
(1) AMP <=> IMP. Reaction R00181. No gene is listed for this step.
(2) IMP <=> Inosine. IMP + H2O <=> Inosine + Orthophosphate (R01126, EC 3.1.3.5, 3.1.3.-). Catalysed by 5'-nucleotidase: O3M_18245; 5'/3'-nucleotidase: surE (O3M_05855); 5'-nucleotidase / UDP-sugar diphosphatase: ushA (O3M_19065); GMP/IMP 5'-nucleotidase: O3M_02120.
(3) From the substrate of step 1: AMP <=> Adenosine. AMP + H2O <=> Adenosine + Orthophosphate (R00183, EC 3.1.3.5). Catalysed by 5'-nucleotidase: O3M_18245; 5'/3'-nucleotidase: surE; 5'-nucleotidase / UDP-sugar diphosphatase: ushA.
(4) Adenosine <=> Inosine. Adenosine + H2O <=> Inosine + Ammonia (R01560, EC 3.5.4.4). Catalysed by adenosine deaminase: O3M_12085; purine-nucleoside/S-methyl-5'-thioadenosine phosphorylase / adenosine deaminase: O3M_06500.
(5) Inosine <=> Hypoxanthine. Inosine + Orthophosphate <=> Hypoxanthine + alpha-D-Ribose 1-phosphate (R01863, EC 2.4.2.1). Catalysed by purine-nucleoside phosphorylase: O3M_07420; purine-nucleoside phosphorylase: deoD (O3M_21525); purine-nucleoside/S-methyl-5'-thioadenosine phosphorylase / adenosine deaminase: O3M_06500; purine/pyrimidine-nucleoside phosphorylase: O3M_19540.
(6) Hypoxanthine <=> Xanthine. Hypoxanthine + NAD+ + H2O <=> Xanthine + NADH + H+ (R01768, EC 1.17.1.4). Catalysed by xanthine dehydrogenase molybdenum-binding subunit: O3M_05180; xanthine dehydrogenase YagR molybdenum-binding subunit: O3M_20060; xanthine dehydrogenase YagS FAD-binding subunit: O3M_20055; xanthine dehydrogenase FAD-binding subunit: O3M_05175; xanthine dehydrogenase iron-sulfur-binding subunit: O3M_05170; xanthine dehydrogenase YagT iron-sulfur-binding subunit: O3M_20050.
(7) Xanthine <=> Urate. Xanthine + NAD+ + H2O <=> Urate + NADH + H+ (R02103, EC 1.17.1.4). Catalysed by xanthine dehydrogenase molybdenum-binding subunit: O3M_05180; xanthine dehydrogenase YagR molybdenum-binding subunit: O3M_20060; xanthine dehydrogenase YagS FAD-binding subunit: O3M_20055; xanthine dehydrogenase FAD-binding subunit: O3M_05175; xanthine dehydrogenase iron-sulfur-binding subunit: O3M_05170; xanthine dehydrogenase YagT iron-sulfur-binding subunit: O3M_20050.

[Reaction sequence 38]
(1) L-Glutamate <=> N-Acetyl-L-glutamate. Acetyl-CoA + L-Glutamate <=> CoA + N-Acetyl-L-glutamate (R00259, EC 2.3.1.1). Catalysed by amino-acid N-acetyltransferase: O3M_05465.
(2) N-Acetyl-L-glutamate <=> N-Acetyl-L-glutamate 5-phosphate. ATP + N-Acetyl-L-glutamate <=> ADP + N-Acetyl-L-glutamate 5-phosphate (R02649, EC 2.7.2.8). Catalysed by acetylglutamate kinase: O3M_23955.
(3) N-Acetyl-L-glutamate 5-phosphate <=> N-Acetyl-L-glutamate 5-semialdehyde. N-Acetyl-L-glutamate 5-semialdehyde + Orthophosphate + NADP+ <=> N-Acetyl-L-glutamate 5-phosphate + NADPH + H+ (R03443, EC 1.2.1.38). Catalysed by N-acetyl-gamma-glutamyl-phosphate reductase: argC (O3M_23960).
(4) N-Acetyl-L-glutamate 5-semialdehyde <=> N-Acetylornithine. N-Acetylornithine + 2-Oxoglutarate <=> N-Acetyl-L-glutamate 5-semialdehyde + L-Glutamate (R02283, EC 2.6.1.11). Catalysed by acetylornithine/N-succinyldiaminopimelate aminotransferase: argD.
(5) N-Acetylornithine <=> L-Ornithine. N-Acetylornithine + H2O <=> Acetate + L-Ornithine (R00669, EC 3.5.1.16). Catalysed by acetylornithine deacetylase: O3M_23965.

[Reaction sequence 39]
(1) IMP <=> Xanthosine 5'-phosphate. IMP + NAD+ + H2O <=> Xanthosine 5'-phosphate + NADH + H+ (R01130, EC 1.1.1.205). Catalysed by IMP dehydrogenase: O3M_06920.
(2) Xanthosine 5'-phosphate <=> GMP. ATP + Xanthosine 5'-phosphate + Ammonia <=> AMP + Diphosphate + GMP (R01230, EC 6.3.5.2). Catalysed by GMP synthase (glutamine-hydrolysing): guaA (O3M_06925). Alternatively: ATP + Xanthosine 5'-phosphate + L-Glutamine + H2O <=> AMP + Diphosphate + GMP + L-Glutamate (R01231, EC 6.3.5.2). Catalysed by GMP synthase (glutamine-hydrolysing): guaA.
(3) GMP <=> GDP. ATP + GMP <=> ADP + GDP (R00332, EC 2.7.4.8). Catalysed by guanylate kinase: gmk (O3M_00630).
(4) GDP <=> GTP. ATP + GDP <=> ADP + GTP (R00330, EC 2.7.4.6). Catalysed by nucleoside-diphosphate kinase: ndk.

[Reaction sequence 40]
(1) UMP <=> UDP. ATP + UMP <=> ADP + UDP (R00158, EC 2.7.4.22). Catalysed by uridylate kinase: pyrH (O3M_20615).
(2) UDP <=> UTP. ATP + UDP <=> ADP + UTP (R00156, EC 2.7.4.6). Catalysed by nucleoside-diphosphate kinase: ndk.
(3) UTP <=> CTP. ATP + UTP + Ammonia <=> ADP + Orthophosphate + CTP (R00571, EC 6.3.4.2). Catalysed by CTP synthase: pyrG (O3M_05655). Alternatively: ATP + UTP + L-Glutamine + H2O <=> ADP + Orthophosphate + CTP + L-Glutamate (R00573, EC 6.3.4.2). Catalysed by CTP synthase: pyrG.
(4) CTP <=> CDP. ATP + CDP <=> ADP + CTP (R00570, EC 2.7.4.6). Catalysed by nucleoside-diphosphate kinase: ndk.

[Reaction sequence 41]
(1) Putrescine <=> gamma-L-Glutamylputrescine. ATP + L-Glutamate + Putrescine <=> ADP + Orthophosphate + gamma-L-Glutamylputrescine (R07414, EC 6.3.1.11). Catalysed by gamma-glutamylputrescine synthase: O3M_13820.
(2) gamma-L-Glutamylputrescine <=> gamma-Glutamyl-gamma-aminobutyraldehyde. gamma-L-Glutamylputrescine + H2O + Oxygen <=> gamma-Glutamyl-gamma-aminobutyraldehyde + Ammonia + Hydrogen peroxide (R07415, EC 1.4.3.-). Catalysed by gamma-glutamylputrescine oxidase: O3M_13800.
(3) gamma-Glutamyl-gamma-aminobutyraldehyde <=> 4-(L-gamma-Glutamylamino)butanoate. gamma-Glutamyl-gamma-aminobutyraldehyde + NAD+ + H2O <=> 4-(L-gamma-Glutamylamino)butanoate + NADH + H+ (R07417, EC 1.2.1.99). Catalysed by 4-(gamma-glutamylamino)butanal dehydrogenase: O3M_13805. Alternatively: gamma-Glutamyl-gamma-aminobutyraldehyde + NADP+ + H2O <=> 4-(L-gamma-Glutamylamino)butanoate + NADPH + H+ (R07418, EC 1.2.1.99). Catalysed by 4-(gamma-glutamylamino)butanal dehydrogenase: O3M_13805.
(4) 4-(L-gamma-Glutamylamino)butanoate <=> 4-Aminobutanoate. 4-(L-gamma-Glutamylamino)butanoate + H2O <=> 4-Aminobutanoate + L-Glutamate (R07419, EC 3.5.1.94). Catalysed by gamma-glutamyl-gamma-aminobutyrate hydrolase: puuD (O3M_13815).

[Reaction sequence 42]
(1) D-Glucuronate <=> D-Fructuronate (R01482, EC 5.3.1.12). Catalysed by glucuronate isomerase: O3M_03535.
(2) D-Fructuronate <=> D-Mannonate. D-Mannonate + NAD+ <=> D-Fructuronate + NADH + H+ (R02454, EC 1.1.1.57). Catalysed by fructuronate reductase: O3M_12690, O3M_21815.
(3) D-Mannonate <=> 2-Dehydro-3-deoxy-D-gluconate. D-Mannonate <=> 2-Dehydro-3-deoxy-D-gluconate + H2O (R05606, EC 4.2.1.8). Catalysed by mannonate dehydratase: O3M_21820; mannonate dehydratase: O3M_12675, O3M_23945.
(4) 2-Dehydro-3-deoxy-D-gluconate <=> 2-Dehydro-3-deoxy-6-phospho-D-gluconate. ATP + 2-Dehydro-3-deoxy-D-gluconate <=> ADP + 2-Dehydro-3-deoxy-6-phospho-D-gluconate (R01541, EC 2.7.1.45). Catalysed by 2-dehydro-3-deoxygluconokinase: O3M_01295.
(5) 2-Dehydro-3-deoxy-6-phospho-D-gluconate <=> Pyruvate + D-Glyceraldehyde 3-phosphate. 2-Dehydro-3-deoxy-6-phospho-D-gluconate <=> D-Glyceraldehyde 3-phosphate + Pyruvate (R05605, EC 4.1.2.14). Catalysed by 2-dehydro-3-deoxyphosphogluconate aldolase / (4S)-4-hydroxy-2-oxoglutarate aldolase: O3M_10660.

[Reaction sequence 43]
(1) Sedoheptulose 7-phosphate <=> D-glycero-beta-D-manno-Heptose 7-phosphate (R05645, EC 5.3.1.28). Catalysed by D-sedoheptulose 7-phosphate isomerase: gmhA (O3M_20250).
(2) D-glycero-beta-D-manno-Heptose 7-phosphate <=> D-glycero-beta-D-manno-Heptose 1,7-bisphosphate. ATP + D-glycero-beta-D-manno-Heptose 7-phosphate <=> ADP + D-glycero-beta-D-manno-Heptose 1,7-bisphosphate (R05646, EC 2.7.1.167). Catalysed by D-beta-D-heptose 7-phosphate kinase / D-beta-D-heptose 1-phosphate adenosyltransferase: O3M_03730.
(3) D-glycero-beta-D-manno-Heptose 1,7-bisphosphate <=> D-glycero-beta-D-manno-Heptose 1-phosphate. D-glycero-beta-D-manno-Heptose 1,7-bisphosphate + H2O <=> D-glycero-beta-D-manno-Heptose 1-phosphate + Orthophosphate (R05647, EC 3.1.3.82). Catalysed by D-glycero-D-manno-heptose 1,7-bisphosphate phosphatase: O3M_20455.
(4) D-glycero-beta-D-manno-Heptose 1-phosphate <=> ADP-D-glycero-beta-D-manno-heptose. ATP + D-glycero-beta-D-manno-Heptose 1-phosphate <=> Diphosphate + ADP-D-glycero-beta-D-manno-heptose (R05644, EC 2.7.7.70). Catalysed by D-beta-D-heptose 7-phosphate kinase / D-beta-D-heptose 1-phosphate adenosyltransferase: O3M_03730.
(5) ADP-D-glycero-beta-D-manno-heptose <=> ADP-L-glycero-beta-D-manno-heptose (R05176, EC 5.1.3.20). Catalysed by ADP-L-glycero-D-manno-heptose 6-epimerase: rfaD (O3M_00760).

[Reaction sequence 44]
(1) L-Aspartate <=> Iminoaspartate. L-Aspartate + Oxygen <=> Iminoaspartate + Hydrogen peroxide (R00481, EC 1.4.3.16). Catalysed by L-aspartate oxidase: O3M_06580.
(2) Iminoaspartate <=> Quinolinate. Quinolinate + 2 H2O + Orthophosphate <=> Iminoaspartate + Glycerone phosphate (R04292, EC 2.5.1.72). Catalysed by quinolinate synthase: O3M_17900.
(3) Quinolinate <=> Nicotinate D-ribonucleotide. Nicotinate D-ribonucleotide + Diphosphate + CO2 <=> Quinolinate + 5-Phospho-alpha-D-ribose 1-diphosphate (R03348, EC 2.4.2.19). Catalysed by nicotinate-nucleotide pyrophosphorylase (carboxylating): O3M_20920.
(4) Nicotinate D-ribonucleotide <=> Deamino-NAD+. ATP + Nicotinate D-ribonucleotide <=> Diphosphate + Deamino-NAD+ (R03005, EC 2.7.7.1, 2.7.7.18). Catalysed by nicotinate-nucleotide adenylyltransferase: nadD (O3M_18375); HTH-type transcriptional regulator, transcriptional repressor of NAD biosynthesis genes: O3M_21495.
(5) Deamino-NAD+ <=> NAD+. ATP + Deamino-NAD+ + Ammonia <=> AMP + Diphosphate + NAD+ (R00189, EC 6.3.1.5). Catalysed by NAD+ synthase: nadE (O3M_11245).

[Reaction sequence 45]
(1) L-Valine <=> 3-Methyl-2-oxobutanoic acid. Reaction R01214 (O3M_24935), as in step 5 of reaction sequence 7.
(2) 3-Methyl-2-oxobutanoic acid <=> 2-Dehydropantoate. 5,10-Methylenetetrahydrofolate + 3-Methyl-2-oxobutanoic acid + H2O <=> Tetrahydrofolate + 2-Dehydropantoate (R01226, EC 2.1.2.11). Catalysed by 3-methyl-2-oxobutanoate hydroxymethyltransferase: panB (O3M_20795).
(3) 2-Dehydropantoate <=> (R)-Pantoate. (R)-Pantoate + NADP+ <=> 2-Dehydropantoate + NADPH + H+ (R02472, EC 1.1.1.169). Catalysed by 2-dehydropantoate 2-reductase: O3M_19365.
(4) New starting compound: L-Aspartate <=> beta-Alanine. L-Aspartate <=> beta-Alanine + CO2 (R00489, EC 4.1.1.11, 4.1.1.15). Catalysed by aspartate 1-decarboxylase: O3M_20810; glutamate decarboxylase: O3M_01340, O3M_12995.
(5) (R)-Pantoate + beta-Alanine <=> Pantothenate. ATP + (R)-Pantoate + beta-Alanine <=> AMP + Diphosphate + Pantothenate (R02473, EC 6.3.2.1). Catalysed by pantoate--beta-alanine ligase: panC (O3M_20800).

[Reaction sequence 46]
(1) Pantothenate <=> D-4'-Phosphopantothenate. ATP + Pantothenate <=> ADP + D-4'-Phosphopantothenate (R03018, EC 2.7.1.33). Catalysed by type I pantothenate kinase: O3M_23890.
(2) D-4'-Phosphopantothenate <=> (R)-4'-Phosphopantothenoyl-L-cysteine. CTP + D-4'-Phosphopantothenate + L-Cysteine <=> CMP + Diphosphate + (R)-4'-Phosphopantothenoyl-L-cysteine (R04231, EC 6.3.2.5). Catalysed by phosphopantothenoylcysteine decarboxylase / phosphopantothenate---cysteine ligase: O3M_00675.
(3) (R)-4'-Phosphopantothenoyl-L-cysteine <=> Pantetheine 4'-phosphate. (R)-4'-Phosphopantothenoyl-L-cysteine <=> Pantetheine 4'-phosphate + CO2 (R03269, EC 4.1.1.36). Catalysed by phosphopantothenoylcysteine decarboxylase / phosphopantothenate---cysteine ligase: O3M_00675.
(4) Pantetheine 4'-phosphate <=> Dephospho-CoA. ATP + Pantetheine 4'-phosphate <=> Diphosphate + Dephospho-CoA (R03035, EC 2.7.7.3). Catalysed by pantetheine-phosphate adenylyltransferase: coaD (O3M_00700).
(5) Dephospho-CoA <=> CoA. ATP + Dephospho-CoA <=> ADP + CoA (R00130, EC 2.7.1.24). Catalysed by dephospho-CoA kinase: coaE (O3M_20945).

[Reaction sequence 47]
(1) Pimeloyl-[acyl-carrier protein] <=> 8-Amino-7-oxononanoate. Pimeloyl-[acyl-carrier protein] + L-Alanine <=> 8-Amino-7-oxononanoate + Acyl-carrier protein + CO2 (R10124, EC 2.3.1.47). Catalysed by 8-amino-7-oxononanoate synthase: O3M_17455.
(2) New starting compound: Pimeloyl-CoA <=> 8-Amino-7-oxononanoate. Pimeloyl-CoA + L-Alanine <=> 8-Amino-7-oxononanoate + CoA + CO2 (R03210, EC 2.3.1.47). Catalysed by 8-amino-7-oxononanoate synthase: O3M_17455.
(3) 8-Amino-7-oxononanoate <=> 7,8-Diaminononanoate. S-Adenosyl-L-methionine + 8-Amino-7-oxononanoate <=> S-Adenosyl-4-methylthio-2-oxobutanoate + 7,8-Diaminononanoate (R03231, EC 2.6.1.62). Catalysed by adenosylmethionine---8-amino-7-oxononanoate aminotransferase: O3M_17465.
(4) 7,8-Diaminononanoate <=> Dethiobiotin. ATP + 7,8-Diaminononanoate + CO2 <=> ADP + Orthophosphate + Dethiobiotin (R03182, EC 6.3.3.3). Catalysed by dethiobiotin synthetase: O3M_12240, bioD (O3M_17445).
(5) Dethiobiotin <=> Biotin. Dethiobiotin + Sulfur donor + 2 S-Adenosyl-L-methionine + 2 e- + 2 H+ <=> Biotin + 2 L-Methionine + 2 5'-Deoxyadenosine (R01078, EC 2.8.1.6). Catalysed by biotin synthase: O3M_17460.

[Reaction sequence 48]
(1) Ascorbate <=> L-Ascorbate 6-phosphate. Protein N(pi)-phospho-L-histidine + Ascorbate <=> Protein histidine + L-Ascorbate 6-phosphate (R07671, EC 2.7.1.194). Catalysed by ascorbate PTS system EIIA or EIIAB component: O3M_22080, O3M_22570; ascorbate PTS system EIIB component: O3M_22075, O3M_22575; ascorbate PTS system EIIC component: O3M_22070, ulaA (O3M_22580).
(2) L-Ascorbate 6-phosphate <=> 3-Dehydro-L-gulonate 6-phosphate. L-Ascorbate 6-phosphate + H2O <=> 3-Dehydro-L-gulonate 6-phosphate (R07677, EC 3.1.1.-). Catalysed by L-ascorbate 6-phosphate lactonase: O3M_22585.
(3) 3-Dehydro-L-gulonate 6-phosphate <=> L-Xylulose 5-phosphate. 3-Dehydro-L-gulonate 6-phosphate + H+ <=> L-Xylulose 5-phosphate + CO2 (R07125, EC 4.1.1.85). Catalysed by 3-dehydro-L-gulonate-6-phosphate decarboxylase: sgbH (O3M_00975), ulaD (O3M_22565).
(4) L-Xylulose 5-phosphate <=> L-Ribulose 5-phosphate. L-Ribulose 5-phosphate <=> L-Xylulose 5-phosphate (R03244, EC 5.1.3.22). Catalysed by L-ribulose-5-phosphate 3-epimerase: O3M_00970, O3M_22560.
(5) L-Ribulose 5-phosphate <=> D-Xylulose 5-phosphate (R05850, EC 5.1.3.4). Catalysed by L-ribulose-5-phosphate 4-epimerase: sgbE (O3M_00965), araD (O3M_21150), sgaE (O3M_22555).

[Reaction sequence 49]
(1) D-Galactonate <=> 2-Dehydro-3-deoxy-D-galactonate. D-Galactonate <=> 2-Dehydro-3-deoxy-D-galactonate + H2O (R03033, EC 4.2.1.6). Catalysed by galactonate dehydratase: O3M_00060.
(2) 2-Dehydro-3-deoxy-D-galactonate <=> 2-Dehydro-3-deoxy-6-phospho-D-galactonate. ATP + 2-Dehydro-3-deoxy-D-galactonate <=> ADP + 2-Dehydro-3-deoxy-6-phospho-D-galactonate (R03387, EC 2.7.1.58). Catalysed by 2-dehydro-3-deoxygalactonokinase: O3M_00050.
(3) 2-Dehydro-3-deoxy-6-phospho-D-galactonate <=> D-Glyceraldehyde 3-phosphate. 2-Dehydro-3-deoxy-6-phospho-D-galactonate <=> Pyruvate + D-Glyceraldehyde 3-phosphate (R01064, EC 4.1.2.21). Catalysed by 2-dehydro-3-deoxyphosphogalactonate aldolase: O3M_00055.
(4) D-Glyceraldehyde 3-phosphate <=> 3-Phospho-D-glyceroyl phosphate. Reaction R01061 (gapA, O3M_13380), as in step 6 of reaction sequence 11.
(5) 3-Phospho-D-glyceroyl phosphate <=> 3-Phospho-D-glycerate. Reaction R01512 (pgk), as in step 7 of reaction sequence 11.

[Reaction sequence 50]
(1) Nitrate <=> Nitrite. Nitrite + Acceptor + H2O <=> Nitrate + Reduced acceptor (R00798, EC 1.7.99.-). Catalysed by nitrate reductase / nitrite oxidoreductase, alpha subunit: O3M_13120, O3M_14500; nitrate reductase / nitrite oxidoreductase, beta subunit: O3M_13125, O3M_14495; nitrate reductase gamma subunit: O3M_13135, O3M_14485; nitrate reductase (cytochrome): O3M_08370; nitrate reductase (cytochrome), electron transfer subunit: napB (O3M_08385). Alternatively: Nitrate + Hydroquinone <=> Nitrite + Quinone + H2O (R09497, EC 1.7.5.1). Catalysed by nitrate reductase / nitrite oxidoreductase, alpha subunit: O3M_13120, O3M_14500; nitrate reductase / nitrite oxidoreductase, beta subunit: O3M_13125, O3M_14495; nitrate reductase gamma subunit: O3M_13135, O3M_14485. Alternatively: 2 Ferrocytochrome + Nitrate <=> 2 Ferricytochrome + Nitrite + H2O (R03071, EC 1.9.6.1). Catalysed by nitrate reductase (cytochrome): O3M_08370.
(2) Nitrite <=> Ammonia. Ammonia + 3 NAD+ + 2 H2O <=> Nitrite + 3 NADH + 3 H+ (R00787, EC 1.7.1.15). Catalysed by nitrite reductase (NADH) large subunit: O3M_02285; nitrite reductase (NADH) small subunit: nirD (O3M_02280). Alternatively: Ammonia + 2 H2O + 6 Ferricytochrome c <=> Nitrite + 6 Ferrocytochrome c + 6 H+ (R05712, EC 1.7.2.2). Catalysed by nitrite reductase (cytochrome c-552): nrfA (O3M_23420).

[Reaction sequence 51]
(1) D-Galacturonate <=> D-Tagaturonate (R01983, EC 5.3.1.12). Catalysed by glucuronate isomerase: O3M_03535.
(2) D-Tagaturonate <=> D-Altronate. D-Altronate + NAD+ <=> D-Tagaturonate + NADH + H+ (R02555, EC 1.1.1.58). Catalysed by tagaturonate reductase: O3M_12835.
(3) D-Altronate <=> 2-Dehydro-3-deoxy-D-gluconate. D-Altronate <=> 2-Dehydro-3-deoxy-D-gluconate + H2O (R01540, EC 4.2.1.7). Catalysed by altronate hydrolase: O3M_03540.
(4) 2-Dehydro-3-deoxy-D-gluconate <=> 2-Dehydro-3-deoxy-6-phospho-D-gluconate. Reaction R01541 (O3M_01295), as in step 4 of reaction sequence 42.
(5) 2-Dehydro-3-deoxy-6-phospho-D-gluconate <=> Pyruvate + D-Glyceraldehyde 3-phosphate. Reaction R05605 (O3M_10660), as in step 5 of reaction sequence 42.

[Reaction sequence 52]
(1) L-Arginine <=> N2-Succinyl-L-arginine. Succinyl-CoA + L-Arginine <=> CoA + N2-Succinyl-L-arginine (R00832, EC 2.3.1.109). Catalysed by arginine N-succinyltransferase: O3M_11205.
(2) N2-Succinyl-L-arginine <=> N2-Succinyl-L-ornithine. N2-Succinyl-L-arginine + 2 H2O <=> N2-Succinyl-L-ornithine + CO2 + 2 Ammonia (R04189, EC 3.5.3.23). Catalysed by succinylarginine dihydrolase: O3M_11215.
(3) N2-Succinyl-L-ornithine <=> N-Succinyl-L-glutamate 5-semialdehyde. N2-Succinyl-L-ornithine + 2-Oxoglutarate <=> N-Succinyl-L-glutamate 5-semialdehyde + L-Glutamate (R04217, EC 2.6.1.81). Catalysed by succinylornithine aminotransferase: O3M_11200.
(4) N-Succinyl-L-glutamate 5-semialdehyde <=> N-Succinyl-L-glutamate. N-Succinyl-L-glutamate 5-semialdehyde + NAD+ + H2O <=> N-Succinyl-L-glutamate + NADH + H+ (R05049, EC 1.2.1.71). Catalysed by succinylglutamic semialdehyde dehydrogenase: astD (O3M_11210).
(5) N-Succinyl-L-glutamate <=> L-Glutamate. N-Succinyl-L-glutamate + H2O <=> L-Glutamate + Succinate (R00411, EC 3.5.1.96). Catalysed by succinylglutamate desuccinylase: O3M_11220.

[Reaction sequence 53]
(1) GTP <=> (8S)-3',8-Cyclo-7,8-dihydroguanosine 5'-triphosphate. GTP + S-Adenosyl-L-methionine + Reduced acceptor <=> (8S)-3',8-Cyclo-7,8-dihydroguanosine 5'-triphosphate + 5'-Deoxyadenosine + L-Methionine + Acceptor (R09394, EC 4.1.99.22). Catalysed by GTP 3',8-cyclase: moaA (O3M_17425).
(2) (8S)-3',8-Cyclo-7,8-dihydroguanosine 5'-triphosphate <=> Precursor Z. (8S)-3',8-Cyclo-7,8-dihydroguanosine 5'-triphosphate + H2O <=> Precursor Z + Diphosphate (R11372, EC 4.6.1.17). Catalysed by cyclic pyranopterin monophosphate synthase: moaC (O3M_17415).
(3) Precursor Z <=> Molybdopterin. Precursor Z + 2 Thiocarboxy-[sulfur-carrier protein] <=> Molybdopterin + 2 Sulfur-carrier protein (R09395, EC 2.8.1.12). Catalysed by molybdopterin synthase catalytic subunit: moaE (O3M_17405).
(4) Molybdopterin <=> Adenylated molybdopterin. ATP + Molybdopterin <=> Diphosphate + Adenylated molybdopterin (R09726, EC 2.7.7.75). Catalysed by molybdopterin adenylyltransferase: O3M_17420; molybdopterin adenylyltransferase: mogA (O3M_21395).
(5) Adenylated molybdopterin <=> Molybdoenzyme molybdenum cofactor. Adenylated molybdopterin + Molybdate <=> Molybdoenzyme molybdenum cofactor + AMP + H2O (R09735, EC 2.10.1.1). Catalysed by molybdopterin molybdotransferase: O3M_17185.

[Reaction sequence 54]
(1) Uracil <=> (Z)-3-Ureidoacrylate peracid. Uracil + Reduced FMN + Oxygen <=> (Z)-3-Ureidoacrylate peracid + FMN (R09936, EC 1.14.99.46). Catalysed by pyrimidine oxygenase: O3M_15900; flavin reductase: O3M_15925.
(2) (Z)-3-Ureidoacrylate peracid <=> (Z)-3-Peroxyaminoacrylate. (Z)-3-Ureidoacrylate peracid + H2O <=> (Z)-3-Peroxyaminoacrylate + Carbamate (R09947, EC 3.5.1.110). Catalysed by ureidoacrylate peracid hydrolase: O3M_15905.
(3) (Z)-3-Peroxyaminoacrylate <=> Aminoacrylate (R09982). Catalysed by aminoacrylate peracid reductase: O3M_15910.
(4) Aminoacrylate <=> 3-Oxopropanoate. Aminoacrylate + H2O <=> 3-Oxopropanoate + Ammonia (R09983, EC 3.5.1.-). Catalysed by aminoacrylate hydrolase: O3M_15915.
(5) 3-Oxopropanoate <=> 3-Hydroxypropanoate. 3-Hydroxypropanoate + NADP+ <=> 3-Oxopropanoate + NADPH + H+ (R09289, EC 1.1.1.-). Catalysed by 3-hydroxypropanoate dehydrogenase: O3M_15920; 3-hydroxy acid dehydrogenase / malonic semialdehyde reductase: O3M_12705.

[Reaction sequence 55]
(1) L-Glutamate <=> 4-Aminobutanoate. L-Glutamate <=> 4-Aminobutanoate + CO2 (R00261, EC 4.1.1.15). Catalysed by glutamate decarboxylase: O3M_01340, O3M_12995.

The pathway described above: Metabolic pathways - Escherichia coli O104:H4 2009EL-2050 (EAEC)
KEGG pathway esm01100
